# De Novo Triacylglycerol Biosynthesis TG(18:0/22:2(13Z,16Z)/22:0) (SMP0018649, PW019524)

Organism: Homo sapiens
Category: Metabolite Pathway / Metabolic

## Reactions and transport
1. NADH + Dihydroxyacetone phosphate + Hydrogen Ion => NAD + Glycerol 3-phosphate; catalyst: Glycerol-3-phosphate dehydrogenase [NAD(+)], cytoplasmic (GPD1)
2. Stearoyl-CoA + Glycerol 3-phosphate => Coenzyme A + LPA(18:0/0:0); catalyst: Glycerol-3-phosphate acyltransferase 1, mitochondrial (GPAM)
3. LPA(18:0/0:0) + Docosadienoyl-CoA => Coenzyme A + PA(18:0/22:2(13Z,16Z)); catalyst: 1-acyl-sn-glycerol-3-phosphate acyltransferase alpha (AGPAT1)
4. Water + PA(18:0/22:2(13Z,16Z)) => DG(18:0/22:2(13Z,16Z)/0:0) + Phosphate; catalyst: Phosphatidate phosphatase LPIN1 (LPIN1)
5. Docosanoyl-CoA + DG(18:0/22:2(13Z,16Z)/0:0) => Coenzyme A + TG(18:0/22:2(13Z,16Z)/22:0); catalyst: Diacylglycerol O-acyltransferase 1 (DGAT1)

## Linked pathways
Glycolysis via Dihydroxyacetone phosphate

## Proteins
Glycerol-3-phosphate acyltransferase 1, mitochondrial (GPAM, Q9HCL2); Glycerol-3-phosphate dehydrogenase [NAD(+)], cytoplasmic (GPD1, P21695); 1-acyl-sn-glycerol-3-phosphate acyltransferase alpha (AGPAT1, Q99943); Diacylglycerol O-acyltransferase 1 (DGAT1, O75907); Phosphatidate phosphatase LPIN1 (LPIN1, Q14693)

## Metabolites
Coenzyme A; DG(18:0/22:2(13Z,16Z)/0:0); Dihydroxyacetone phosphate; Docosadienoyl-CoA; Docosanoyl-CoA; Glycerol 3-phosphate; Hydrogen Ion; LPA(18:0/0:0); NAD; NADH; PA(18:0/22:2(13Z,16Z)); Phosphate; Stearoyl-CoA; TG(18:0/22:2(13Z,16Z)/22:0); Water

## Description
A triglyceride (TG, triacylglycerol, TAG, or triacylglyceride) is an ester derived from glycerol and three fatty acids. Triglycerides are the main constituents of body fat in humans and other animals, as well as vegetable fat. They are also present in the blood to enable the bidirectional transference of adipose fat and blood glucose from the liver, and are a major component of human skin oils. (Wikipedia) De novo biosynthesis of triglycerides is also known as the phosphatidic acid pathway, and it is mainly associated with the liver and adipose tissue. All membrane-localized enzymes are coloured dark green in the image. First, dihydroxyacetone phosphate (or glycerone phosphate) from glycolysis is used by the cytosolic enzyme glycerol-3-phosphate dehydrogenase [NAD(+)] to synthesize sn-glycerol 3-phosphate. Second, the mitochondrial outer membrane enzyme glycerol-3-phosphate acyltransferase esterifies an acyl-group to the sn-1 position of sn-glycerol 3-phosphate to form 1-acyl-sn-glycerol 3-phosphate (lysophosphatidic acid or LPA). The next three steps are localized to the endoplasmic reticulum membrane. The enzyme 1-acyl-sn-glycerol-3-phosphate acyltransferase converts LPA into phosphatidic acid (1,2-diacyl-sn-glycerol 3-phosphate) by esterifying an acyl-group to the sn-2 position of the glycerol backbone. Next, magnesium-dependent phosphatidate phosphatase catalyzes the conversion of phosphatidic acid into diacylglycerol. Last, the enzyme diacylglycerol O-acyltransferase synthesizes triacylglycerol from diacylglycerol and a fatty acyl-CoA.

## References
PMID 18238778, PMID 21873652, PMID 16214399, PMID 8944226, PMID 24549054, PMID 7772607, PMID 14702039, PMID 17974005